Gordonibacter_pamelaeae_7_10_1_bT_DSM_19378 (opencobra/cobratoolbox): Others
Organism: Gordonibacter pamelaeae
3 reactions and 2 genes.

1. NG,NG-Dimethyl-L-arginine dimethylamidohydrolase
   H2O + NG,NG-Dimethyl-L-arginine ⇌ L-citrulline + Dimethylamine  (cytosol)
   Genes: 657308.3.peg.1100

2. RE3351C
   H2O + 5-Hydroxyisourate ⇌ CO2 + (R)-Allantoin  (cytosol)

3. Peptide-methionine thioredoxin-disulfide S-oxidoreductase
   H2O + Oxidized thioredoxin + Peptide-L-methionine ⇌ Reduced thioredoxin + Peptide-L-methionine (R)-S-oxide  (cytosol)
   Genes: 657308.3.peg.2357